One subsystem of Mada106 (Talon-Jost/SynCom), a genome-scale metabolic model of an organism or community that the file does not name: 9 reactions and 2 genes.

- 7 Isopentenyldiphosphate + trans,trans,cis-Geranylgeranyl diphosphate => 7 PPi + 7 H+ + Bactoprenyl diphosphate in the cytosol. (2E,6E)-farnesyl-diphosphate:isopentenyl-diphosphate cistransferase (adding 8 isopentenyl units) (EC 2.5.1.31), encoded by gnl_DSMZ_unitig_0_quiver_consensus_1935118_1934267.
- H2O + Bactoprenyl diphosphate => Phosphate + 2 H+ + Undecaprenylphosphate in the cytosol. Undecaprenyl-diphosphate phosphohydrolase (EC 3.6.1.27), encoded by gnl_DSMZ_unitig_0_quiver_consensus_2081789_2080959.
- H+ + Isopentenyldiphosphate + trans,trans,cis-Geranylgeranyl diphosphate => PPi + ditrans,dicis-Pentaprenyl diphosphate in the cytosol. trans,trans,cis-geranylgeranyl-diphosphate:isopentenyl-diphosphate (EC 2.5.1.31), encoded by gnl_DSMZ_unitig_0_quiver_consensus_1935118_1934267.
- Isopentenyldiphosphate + ditrans,dicis-Pentaprenyl diphosphate => PPi + H+ + ditrans,tricis-Hexaprenyl diphosphate in the cytosol. ditrans,dicis-pentaprenyl-diphosphate:isopentenyl-diphosphate (EC 2.5.1.31), encoded by gnl_DSMZ_unitig_0_quiver_consensus_1935118_1934267.
- Isopentenyldiphosphate + ditrans,tricis-Hexaprenyl diphosphate => PPi + H+ + ditrans,tetracis-Heptaprenyl diphosphate in the cytosol. ditrans,tricis-hexaprenyl-diphosphate:isopentenyl-diphosphate (EC 2.5.1.31), encoded by gnl_DSMZ_unitig_0_quiver_consensus_1935118_1934267.
- Isopentenyldiphosphate + ditrans,tetracis-Heptaprenyl diphosphate => PPi + H+ + ditrans,pentacis-Octaprenyl diphosphate in the cytosol. ditrans,tetracis-heptaprenyl-diphosphate:isopentenyl-diphosphate (EC 2.5.1.31), encoded by gnl_DSMZ_unitig_0_quiver_consensus_1935118_1934267.
- Isopentenyldiphosphate + ditrans,pentacis-Octaprenyl diphosphate => PPi + H+ + ditrans,hexacis-Nonaprenyl diphosphate in the cytosol. ditrans,pentacis-octaprenyl-diphosphate:isopentenyl-diphosphate (EC 2.5.1.31), encoded by gnl_DSMZ_unitig_0_quiver_consensus_1935118_1934267.
- Isopentenyldiphosphate + ditrans,hexacis-Nonaprenyl diphosphate => PPi + 3 H+ + all trans Decaprenyl diphosphate in the cytosol. ditrans,hexacis-nonaprenyl-diphosphate:isopentenyl-diphosphate (EC 2.5.1.31), encoded by gnl_DSMZ_unitig_0_quiver_consensus_1935118_1934267.
- Isopentenyldiphosphate + all trans Decaprenyl diphosphate => PPi + H+ + Bactoprenyl diphosphate in the cytosol. Di-trans-poly-cis-decaprenylcistransferase (EC 2.5.1.31), encoded by gnl_DSMZ_unitig_0_quiver_consensus_1935118_1934267.

Subsystem: di-trans,poly-cis-undecaprenyl phosphate biosynthesis